# Cardiolipin Biosynthesis CL(a-13:0/i-17:0/i-20:0/a-15:0) (SMP0047122, PW048028)

Organism: Homo sapiens
Category: Disease

## Description
Cardiolipin (CL) is an important component of the inner mitochondrial membrane where it constitutes about 20% of the total lipid composition. It is essential for the optimal function of numerous enzymes that are involved in mitochondrial energy metabolism. (Wikipedia) Cardiolipin biosynthesis occurs mainly in the mitochondria, but there also exists an alternative synthesis route for CDP-diacylglycerol that takes place in the endoplasmic reticulum. This second route may supplement this pathway. All membrane-localized enzymes are coloured dark green in the image. First, dihydroxyacetone phosphate (or glycerone phosphate) from glycolysis is used by the cytosolic enzyme glycerol-3-phosphate dehydrogenase [NAD(+)] to synthesize sn-glycerol 3-phosphate. Second, the mitochondrial outer membrane enzyme glycerol-3-phosphate acyltransferase esterifies an acyl-group to the sn-1 position of sn-glycerol 3-phosphate to form 1-acyl-sn-glycerol 3-phosphate (lysophosphatidic acid or LPA). Third, the enzyme 1-acyl-sn-glycerol-3-phosphate acyltransferase converts LPA into phosphatidic acid (PA or 1,2-diacyl-sn-glycerol 3-phosphate) by esterifying an acyl-group to the sn-2 position of the glycerol backbone. PA is then transferred to the inner mitochondrial membrane to continue cardiolipin synthesis. Fourth, magnesium-dependent phosphatidate cytidylyltransferase catalyzes the conversion of PA into CDP-diacylglycerol. Fifth, CDP-diacylglycerol--glycerol-3-phosphate 3-phosphatidyltransferase synthesizes phosphatidylglycerophosphate (PGP). Sixth, phosphatidylglycerophosphatase and protein-tyrosine phosphatase dephosphorylates PGP to form phosphatidylglycerol (PG). Last, cardiolipin synthase catalyzes the synthesis of cardiolipin by transferring a phosphatidyl group from a second CDP-diacylglycerol to PG. It requires a divalent metal cation cofactor. Newly synthesized cardiolipins undergo remodeling, a process carried out by the enzyme tafazzin. A mutated tafazzin gene disrupts this post-synthetic remodeling and causes Barth syndrome (BTHS), an X-linked human disease (PMID: 16973164). BTHS patients seem to lack acyl specificity and consequently, many potential cardiolipin species can exist (PMID: 16226238).

## Proteins
Phosphatidate cytidylyltransferase 2 (CDS2, O95674); Cardiolipin synthase (CRLS1, Q9UJA2); CDP-diacylglycerol--glycerol-3-phosphate 3-phosphatidyltransferase, mitochondrial (PGS1, Q32NB8); Glycerol-3-phosphate acyltransferase 1, mitochondrial (GPAM, Q9HCL2); Glycerol-3-phosphate dehydrogenase [NAD(+)], cytoplasmic (GPD1, P21695); Phosphatidylglycerophosphatase and protein-tyrosine phosphatase 1 (PTPMT1, Q8WUK0); 1-acyl-sn-glycerol-3-phosphate acyltransferase epsilon (AGPAT5, Q9NUQ2)

## Metabolites
Anteisotridecanoyl-CoA; CDP-DG(a-13:0/i-17:0); CDP-DG(i-20:0/a-15:0); CL(a-13:0/i-17:0/i-20:0/a-15:0); Coenzyme A; Cytidine monophosphate; Cytidine triphosphate; Dihydroxyacetone phosphate; Glycerol 3-phosphate; Hydrogen Ion; Isoheptadecanoyl-CoA; LPA(a-13:0/0:0); NAD; NADH; PA(a-13:0/i-17:0); PG(a-13:0/i-17:0); PGP(a-13:0/i-17:0); Phosphate; Pyrophosphate; Water

## Reactions and transport
1. NADH + Dihydroxyacetone phosphate + Hydrogen Ion => NAD + Glycerol 3-phosphate; catalysed by Glycerol-3-phosphate dehydrogenase [NAD(+)], cytoplasmic (GPD1)
2. Anteisotridecanoyl-CoA + Glycerol 3-phosphate => Coenzyme A + LPA(a-13:0/0:0); catalysed by Glycerol-3-phosphate acyltransferase 1, mitochondrial (GPAM)
3. Isoheptadecanoyl-CoA + LPA(a-13:0/0:0) => Coenzyme A + PA(a-13:0/i-17:0); catalysed by 1-acyl-sn-glycerol-3-phosphate acyltransferase epsilon (AGPAT5)
4. Cytidine triphosphate + PA(a-13:0/i-17:0) => CDP-DG(a-13:0/i-17:0) + Pyrophosphate; catalysed by Phosphatidate cytidylyltransferase 2 (CDS2); EC 2.7.7.41
5. CDP-DG(a-13:0/i-17:0) + Glycerol 3-phosphate => Cytidine monophosphate + PGP(a-13:0/i-17:0); catalysed by CDP-diacylglycerol--glycerol-3-phosphate 3-phosphatidyltransferase, mitochondrial (PGS1); EC 2.7.8.5
6. Water + PGP(a-13:0/i-17:0) => Phosphate + PG(a-13:0/i-17:0); catalysed by Phosphatidylglycerophosphatase and protein-tyrosine phosphatase 1 (PTPMT1)
7. CDP-DG(i-20:0/a-15:0) + PG(a-13:0/i-17:0) => Cytidine monophosphate + CL(a-13:0/i-17:0/i-20:0/a-15:0); catalysed by Cardiolipin synthase (CRLS1)

## Linked pathways
Glycolysis via Dihydroxyacetone phosphate

## References
PMID 16678169, PMID 21173190, PMID 22409430, PMID 18238778, PMID 16460752, PMID 24549054, PMID 7772607, PMID 14702039, PMID 17974005